One subsystem of lane122s000600_bin.2.o (franciscozorrilla/soil_auxo), a genome-scale metabolic model of an organism or community that the file does not name: 11 reactions and 12 genes.
The model file names no subsystems; reactions are grouped by the subsystem or pathway that their identifiers have in BiGG, VMH, KEGG or MetaCyc, so a group may be only a fragment of its pathway.

1. Enolase, EC 4.2.1.11
   D-Glycerate 2-phosphate <-> H2O + Phosphoenolpyruvate  (cytosol)
   Genes: k141_43103_flag_1_multi_2_0000_len_2314_1

2. Pyruvate kinase, EC 2.7.1.40
   ADP + H+ + Phosphoenolpyruvate -> ATP + Pyruvate  (cytosol)
   Genes: k141_463502_flag_1_multi_3_0000_len_2040_4

3. Pyruvate dehydrogenase, EC 1.2.1.51, 1.2.4.1, 1.8.1.4, 2.3.1.12
   CoA + NAD+ + Pyruvate -> Acetyl-CoA + CO2 + NADH  (cytosol)
   Genes: k141_285657_flag_1_multi_3_0000_len_2130_2 or k141_502884_flag_1_multi_3_0000_len_2313_2

4. Phosphoenolpyruvate synthase, EC 2.7.9.2
   ATP + H2O + Pyruvate -> AMP + 2 H+ + Phosphoenolpyruvate + Phosphate  (cytosol)
   Genes: k141_109937_flag_1_multi_3_0000_len_3384_2

5. Glycine-cleavage complex, EC 1.8.1.4
   Dihydrolipolprotein H2S2X + NAD+ -> H+ + Lipoylprotein S2X + NADH  (cytosol)
   Genes: k141_380150_flag_1_multi_3_0000_len_4670_1

6. Hexokinase (D-glucose:ATP), EC 2.7.1.1, 2.7.1.2
   ATP + D-Glucose -> ADP + D-Glucose 6-phosphate + H+  (cytosol)
   Genes: k141_11434_flag_1_multi_2_0000_len_5011_2

7. Phosphoenolpyruvate carboxykinase (GTP), EC 4.1.1.32
   GTP + Oxaloacetate -> CO2 + GDP + Phosphoenolpyruvate  (cytosol)
   Genes: k141_30636_flag_1_multi_4_0000_len_5453_2

8. Phosphoglycerate mutase, EC 5.4.2.1, 5.4.2.11, 5.4.2.12
   D-Glycerate 2-phosphate <-> 3-Phospho-D-glycerate  (cytosol)
   Genes: k141_161416_flag_1_multi_4_0000_len_3185_1 or k141_384692_flag_1_multi_2_0000_len_1530_2

9. Phosphoglycerate kinase, EC 2.7.2.3
   3-Phospho-D-glycerate + ATP <-> 3-Phospho-D-glyceroyl phosphate + ADP  (cytosol)
   Genes: k141_364445_flag_1_multi_3_0000_len_1738_3

10. Glyceraldehyde-3-phosphate dehydrogenase, EC 1.2.1.12, 1.2.1.59
   Glyceraldehyde 3-phosphate + NAD+ + Phosphate <-> 3-Phospho-D-glyceroyl phosphate + H+ + NADH  (cytosol)
   Genes: k141_260490_flag_1_multi_3_0000_len_4796_2

11. Triose-phosphate isomerase, EC 5.3.1.1
   Dihydroxyacetone phosphate <-> Glyceraldehyde 3-phosphate  (cytosol)
   Genes: k141_364445_flag_1_multi_3_0000_len_1738_3

Subsystem: Glycolysis / Gluconeogenesis